AGORA2 Escherichia coli O104 H4 str 11 4632 C3: Lysine metabolism
Organism: Escherichia coli O104 H4 str 11 4632 C3
21 reactions and 24 genes.

reaction | equation | compartment | EC | gene rule | PMID
Lysine biosynthesis AAA pathway 2/AcetylCoA to Lysine | N2-Acetyl-L-aminoadipyl-delta-phosphate + Nicotinamide adenine dinucleotide phosphate - reduced -> N2-Acetyl-L-aminoadipate semialdehyde + Nicotinamide adenine dinucleotide phosphate + hydrogenphosphate | cytosol | - | WP_000799956.1 or EUMG_RS14760 or WP_001289162.1 | -
N2-(D-1-carboxylethyl)-L-lysine:NADP+ oxidoreductase (L-lysine-forming) | Water + Lysopine + Nicotinamide adenine dinucleotide phosphate <-> proton + L-lysine + Nicotinamide adenine dinucleotide phosphate - reduced + Pyruvate | cytosol | - | EUMG_RS07420 or WP_001295331.1 | -
Lysine 2,3-aminomutase (EC 5.4.3.2) | L-lysine <-> (3S)-3,6-Diaminohexanoate | cytosol | 5.4.3.2 | EUMG_RS10605 | -
lysine decarboxylase | proton + L-lysine -> 1,5-Diaminopentane + Carbon dioxide | cytosol | 4.1.1.18 | (WP_001295380.1 or WP_000978647.1) or EUMG_RS10840 or EUMG_RS08470 | -
Cadaverine aminotranferase | 1,5-Diaminopentane + 2-Oxoglutarate -> L-glutamate + Water + proton + Piperideine | cytosol | - | - | -
5-aminopentanoate:2-oxoglutarate aminotransferase | 5-Aminopentanoate + 2-Oxoglutarate <-> L-glutamate + 5-Oxopentanoate | cytosol | 2.6.1.48 | - | -
succinyldiaminopimelate transaminase | 2-Oxoglutarate + N-Succinyl-LL-2,6-diaminoheptanedioate <-> L-glutamate + N-Succinyl-2-L-amino-6-oxoheptanedioate | cytosol | 2.6.1.17 | 1068619.3.2071_8.peg | -
glutarate-semialdehyde:NAD+ oxidoreductase | Water + Nicotinamide adenine dinucleotide + 5-Oxopentanoate <-> Glutarate + 2 proton + Nicotinamide adenine dinucleotide - reduced | cytosol | 1.2.1.20 | - | -
glutaryl-CoA synthetase | ATP + Coenzyme A + Glutarate -> ADP + glutaryl-CoA(5-) + hydrogenphosphate | cytosol | 6.2.1.6 | - | -
Piperideine dehydrogenase | 2 Water + Nicotinamide adenine dinucleotide + Piperideine -> 5-Aminopentanoate + proton + Nicotinamide adenine dinucleotide - reduced | cytosol | 1.5.1 | - | -
Lysine racemase | L-lysine <-> D-lysine | cytosol | - | EUMG_RS20525 or EUMG_RS12290 | -
D-2,6-Diaminohexanoic acid 5,6-aminomutase | D-lysine <-> 2,5-Diaminohexanoate | cytosol | - | WP_000045290.1 | -
4-hydroxy-tetrahydrodipicolinate synthase | L-Aspartate 4-semialdehyde + Pyruvate <-> 4-hydroxy-tetrahydrodipicolinate + Water + proton | cytosol | - | 1068619.3.1087.peg | -
4-hydroxy-tetrahydrodipicolinate reductase | 4-hydroxy-tetrahydrodipicolinate + proton + Nicotinamide adenine dinucleotide - reduced <-> Water + Nicotinamide adenine dinucleotide + 2,3,4,5-Tetrahydrodipicolinate | cytosol | - | 1068619.3.3333.peg | -
tetrahydrodipicolinate succinylase | Water + Succinyl-CoA + 2,3,4,5-Tetrahydrodipicolinate -> Coenzyme A + N-Succinyl-2-L-amino-6-oxoheptanedioate | cytosol | 2.3.1.117 | 1068619.3.3475.peg | -
N-acetyl-L,L-diaminopimelate deacetylase | Water + N6-Acetyl-LL-2,6-diaminoheptanedioate <-> LL-2,6-Diaminoheptanedioate + Acetate | cytosol | 3.5.1.47 | 1068619.3.2636_17.peg | -
diaminopimelate epimerase | LL-2,6-Diaminoheptanedioate <-> meso-2,6-Diaminoheptanedioate | cytosol | 5.1.1.7 | EUMG_RS12465 or WP_001160654.1 | -
diaminopimelate decarboxylase | meso-2,6-Diaminoheptanedioate + proton -> Carbon dioxide + L-lysine | cytosol | 4.1.1.20 | 1068619.3.2651_22.peg or 1068619.3.755_21.peg | -
HMR 6975 | S-Adenosyl-L-methionine + Peptidyl-L-lysine -> Protein N6-Methyl-L-Lysine + S-Adenosyl-L-homocysteine | cytosol | 2.1.1.43 | EUMG_RS21035 | -
S-Adenosyl-L-Methionine:Cytochrome-C-L-Lysine N6-Methyltransferase | Protein N6-Methyl-L-Lysine + S-Adenosyl-L-methionine -> Protein N6,N6-dimethyl-L-lysine + S-Adenosyl-L-homocysteine | cytosol | 2.1.1.43 | EUMG_RS21035 | -
succinyl-diaminopimelate desuccinylase | Water + N-Succinyl-LL-2,6-diaminoheptanedioate -> LL-2,6-Diaminoheptanedioate + Succinate | cytosol | 3.5.1.18 | 1068619.3.1079.peg | -